Cardiolipin Biosynthesis CL(10:0/i-22:0/i-22:0/i-24:0) (SMP0606013)

Organism: Rattus norvegicus
Category: Metabolite Pathway / Metabolic
Propagated by homology from SMP0182408

Description:
Cardiolipin (CL) is an important component of the inner mitochondrial membrane where it constitutes about 20% of the total lipid composition. It is essential for the optimal function of numerous enzymes that are involved in mitochondrial energy metabolism (Wikipedia). Cardiolipin biosynthesis occurs mainly in the mitochondria, but there also exists an alternative synthesis route for CDP-diacylglycerol that takes place in the endoplasmic reticulum. This second route may supplement this pathway. All membrane-localized enzymes are coloured dark green in the image. First, dihydroxyacetone phosphate (or glycerone phosphate) from glycolysis is used by the cytosolic enzyme glycerol-3-phosphate dehydrogenase [NAD(+)] to synthesize sn-glycerol 3-phosphate. Second, the mitochondrial outer membrane enzyme glycerol-3-phosphate acyltransferase esterifies an acyl-group to the sn-1 position of sn-glycerol 3-phosphate to form 1-acyl-sn-glycerol 3-phosphate (lysophosphatidic acid or LPA). Third, the enzyme 1-acyl-sn-glycerol-3-phosphate acyltransferase converts LPA into phosphatidic acid (PA or 1,2-diacyl-sn-glycerol 3-phosphate) by esterifying an acyl-group to the sn-2 position of the glycerol backbone. PA is then transferred to the inner mitochondrial membrane to continue cardiolipin synthesis. Fourth, magnesium-dependent phosphatidate cytidylyltransferase catalyzes the conversion of PA into CDP-diacylglycerol. Fifth, CDP-diacylglycerol--glycerol-3-phosphate 3-phosphatidyltransferase synthesizes phosphatidylglycerophosphate (PGP). Sixth, phosphatidylglycerophosphatase and protein-tyrosine phosphatase dephosphorylates PGP to form phosphatidylglycerol (PG). Last, cardiolipin synthase catalyzes the synthesis of cardiolipin by transferring a phosphatidyl group from a second CDP-diacylglycerol to PG. It requires a divalent metal cation cofactor.

References:
PMID 15057822, PMID 22673903, PMID 15489334, PMID 15632090